Organism: Escherichia coli
Category: Metabolic

Summary:
Phospholipids are membrane components in E. coli. The major phospholipids of E. coli are phosphatidylethanolamine, phosphatidylglycerol and cardiolipin. All phospholipids contain sn-glycerol-3-phosphate esterified with fatty acids at the sn-1 and sn-2 positions. The reaction starts from a glycerone phosphate (dihydroxyacetone phosphate) produced in glycolysis. The glycerone phosphate is transformed to a sn-glycerol 3-phosphate (glycerol 3 phosphate) by NADPH driven glycerol-3-phosphate dehydrogenase. Sn-glycerol 3-phosphate is transformed to a 1-acyl-sn-glycerol 3-phosphate(1-oleyl-2-lyso-phosphatidate , 1-palmitoylglycerol 3-phosphate , 1-stearoyl-sn-glycerol 3-phosphate). This can be achieve by a sn-glycerol-3-phosphate 1-0-acyltransferase that interacts either with a long-chain acyl-CoA or with an acyl-[acp]. The 1-acyl-sn-glycerol 3-phosphate is transformed into a 1,2-diacyl-sn-glycerol 3-phosphate through a 1-acylglycerol-3-phosphate O-acyltransferase. This compound is then converted into a CPD-diacylglycerol through a CTP (phosphatidate cytididyltransferase. CPD-diacylglycerol can be transformed either to a L-1-phosphatidylserine or a L-1-phosphatidylglycerol-phosphate through a phosphatidylserine synthase or a phosphatidylglycerophosphate synthase respectively. The L-1-phosphatidylserine transforms into L-1-phosphatidylethanolamine through a phosphatidylserine decarboxylase, o the other hand L-1-phosphatidylglycerol-phosphate gets transformed into a L-1-phosphatidyl-glycerol through a phosphatidylglycerophosphatase. These 2 products combines produce a cardiolipin and a ethanolamine. The L-1 phosphatidyl-glycerol can also interact with cardiolipin synthase resulting in a glycerol and a cardiolipin.

References:
PMID 26443744

Pathway: Phospholipid Biosynthesis CL(14:1(9Z)/16:0/20:0/22:1(11Z)) (PW760342)